One subsystem of 1380768.3 (emmamglass/PATHGENN), a genome-scale metabolic model of Campylobacter jejuni subsp. jejuni 00-2538: 8 reactions and 7 genes.
The model file names no subsystems; reactions are grouped by the subsystem or pathway that their identifiers have in BiGG, VMH, KEGG or MetaCyc, so a group may be only a fragment of its pathway.
Gene identifiers with a prefix, such as cjp:A911_07810, appear to be sequence matches in KEGG and can belong to other species.

- 5-Amino-6--5-phosphoribitylaminouracil + NADP <=> NADPH + H+ + 5-Amino-6--5-phosphoribosylaminouracil in the cytosol. 5-Amino-6-(5-Phosphoribitylamino)Uracil:Nadp+ 1'-Oxidoreductase (EC 1.1.1.193), encoded by cjp:A911_07810.
- 3 H2O + GTP => PPi + Formate + 3 H+ + 2,5-Diamino-6-(5'-phosphoribosylamino)-4-pyrimidineone in the cytosol. GTP 7,8-8,9-dihydrolase (diphosphate-forming) (EC 3.5.4.25), encoded by cje:Cj0996 or cje:Cj0572.
- 2,5-Diamino-6-(5'-phosphoribosylamino)-4-pyrimidineone + H2O + H+ => 5-Amino-6--5-phosphoribosylaminouracil + NH3 in the cytosol. 2,5-Diamino-6-hydroxy-4-(5-phosphoribosylamino)-pyrimidine 2-aminohydrolase (EC 3.5.4.26), encoded by cjp:A911_07810.
- D-Ribulose5-phosphate => Formate + H+ + 3-4-dihydroxy-2-butanone4-phosphate in the cytosol. 3,4-Dihydroxy-2-butanone 4-phosphate synthase (EC 4.1.99.12), encoded by cje:Cj0572.
- 4--1-D-Ribitylamino-5-aminouracil + 3-4-dihydroxy-2-butanone4-phosphate => Phosphate + 6-7-Dimethyl-8--1-D-ribityllumazine + 2 H2O + H+ in the cytosol. 5-amino-6-(D-ribitylamino)uracil butanedionetransferase (EC 2.5.1.78), encoded by cje:Cj0383c.
- H+ + 2 6-7-Dimethyl-8--1-D-ribityllumazine => Riboflavin + 4--1-D-Ribitylamino-5-aminouracil in the cytosol. 6,7-Dimethyl-8-(1-D-ribityl)lumazine:6,7-dimethyl-8-(1-D-ribityl) (EC 2.5.1.9), encoded by cje:Cj1218c.
- Riboflavin + ATP <=> FMN + ADP in the cytosol. ATP:riboflavin 5'-phosphotransferase (EC 2.7.1.26), encoded by cje:Cj0589 or sbr:SY1_23010.
- ATP + FMN => FAD + PPi in the cytosol. ATP:FMN adenylyltransferase (EC 2.7.7.2), encoded by cje:Cj0589 or sbr:SY1_23010.

Subsystem: Riboflavin metabolism